blankName (kaist-sbml/BtaSBML2964): Arachidonic acid metabolism
Organism: Homo sapiens
137 reactions and 108 genes.

1. MAR00931, EC 1.14.14.1
   arachidonate + H+ + NADPH + O2 → 7-HETE + H2O + NADP+  (cytosol)
   Genes: CYP3A43 or CYP2D6 or CYP3A5 or CYP2C18 or CYP2E1 or CYP2J2 or CYP19A1 or CYP1B1 or CYP2C9 or CYP2C8 or CYP1A1 or CYP1A2 or CYP4B1 or CYP2U1 or CYP3A4 or CYP3A7 or CYP2C19 or CYP2S1 or CYP4F11 or CYP4Z1 or CYP4F12 or CYP4X1 or CYP4F8 or CYP2B6 or CYP2F1 or CYP2A13 or CYP2A7 or CYP2A6 or CYP3A7-CYP3A51P

2. MAR00932, EC 1.14.14.1
   arachidonate + H+ + NADPH + O2 → 8-HETE + H2O + NADP+  (cytosol)
   Genes: CYP3A43 or CYP2D6 or CYP3A5 or CYP2C18 or CYP2E1 or CYP2J2 or CYP19A1 or CYP1B1 or CYP2C9 or CYP2C8 or CYP1A1 or CYP1A2 or CYP4B1 or CYP2U1 or CYP3A4 or CYP3A7 or CYP2C19 or CYP2S1 or CYP4F11 or CYP4Z1 or CYP4F12 or CYP4X1 or CYP4F8 or CYP2B6 or CYP2F1 or CYP2A13 or CYP2A7 or CYP2A6 or CYP3A7-CYP3A51P

3. MAR00933, EC 1.14.14.1
   arachidonate + H+ + NADPH + O2 → 9-HETE + H2O + NADP+  (cytosol)
   Genes: CYP3A43 or CYP2D6 or CYP3A5 or CYP2C18 or CYP2E1 or CYP2J2 or CYP19A1 or CYP1B1 or CYP2C9 or CYP2C8 or CYP1A1 or CYP1A2 or CYP4B1 or CYP2U1 or CYP3A4 or CYP3A7 or CYP2C19 or CYP2S1 or CYP4F11 or CYP4Z1 or CYP4F12 or CYP4X1 or CYP4F8 or CYP2B6 or CYP2F1 or CYP2A13 or CYP2A7 or CYP2A6 or CYP3A7-CYP3A51P

4. MAR00934, EC 1.14.14.1
   arachidonate + H+ + NADPH + O2 → 10-HETE + H2O + NADP+  (cytosol)
   Genes: CYP3A43 or CYP2D6 or CYP3A5 or CYP2C18 or CYP2E1 or CYP2J2 or CYP19A1 or CYP1B1 or CYP2C9 or CYP2C8 or CYP1A1 or CYP1A2 or CYP4B1 or CYP2U1 or CYP3A4 or CYP3A7 or CYP2C19 or CYP2S1 or CYP4F11 or CYP4Z1 or CYP4F12 or CYP4X1 or CYP4F8 or CYP2B6 or CYP2F1 or CYP2A13 or CYP2A7 or CYP2A6 or CYP3A7-CYP3A51P

5. MAR00935, EC 1.14.14.1
   arachidonate + H+ + NADPH + O2 → 11-HETE + H2O + NADP+  (cytosol)
   Genes: CYP3A43 or CYP2D6 or CYP3A5 or CYP2C18 or CYP2E1 or CYP2J2 or CYP19A1 or CYP1B1 or CYP2C9 or CYP2C8 or CYP1A1 or CYP1A2 or CYP4B1 or CYP2U1 or CYP3A4 or CYP3A7 or CYP2C19 or CYP2S1 or CYP4F11 or CYP4Z1 or CYP4F12 or CYP4X1 or CYP4F8 or CYP2B6 or CYP2F1 or CYP2A13 or CYP2A7 or CYP2A6 or CYP3A7-CYP3A51P

6. MAR00936, EC 1.14.14.1
   arachidonate + H+ + NADPH + O2 → 13-HETE + H2O + NADP+  (cytosol)
   Genes: CYP3A43 or CYP2D6 or CYP3A5 or CYP2C18 or CYP2E1 or CYP2J2 or CYP19A1 or CYP1B1 or CYP2C9 or CYP2C8 or CYP1A1 or CYP1A2 or CYP4B1 or CYP2U1 or CYP3A4 or CYP3A7 or CYP2C19 or CYP2S1 or CYP4F11 or CYP4Z1 or CYP4F12 or CYP4X1 or CYP4F8 or CYP2B6 or CYP2F1 or CYP2A13 or CYP2A7 or CYP2A6 or CYP3A7-CYP3A51P

7. MAR00937, EC 1.14.14.1
   arachidonate + H+ + NADPH + O2 → 16(R)-HETE + H2O + NADP+  (cytosol)
   Genes: CYP3A43 or CYP2D6 or CYP3A5 or CYP2C18 or CYP2E1 or CYP2J2 or CYP19A1 or CYP1B1 or CYP2C9 or CYP2C8 or CYP1A1 or CYP1A2 or CYP4B1 or CYP2U1 or CYP3A4 or CYP3A7 or CYP2C19 or CYP2S1 or CYP4F11 or CYP4Z1 or CYP4F12 or CYP4X1 or CYP4F8 or CYP2B6 or CYP2F1 or CYP2A13 or CYP2A7 or CYP2A6
   KEGG R07054; MetaNetX MNXR110764

8. MAR00938, EC 1.14.14.1
   arachidonate + H+ + NADPH + O2 → 17-HETE + H2O + NADP+  (cytosol)
   Genes: CYP3A43 or CYP2D6 or CYP3A5 or CYP2C18 or CYP2E1 or CYP2J2 or CYP19A1 or CYP1B1 or CYP2C9 or CYP2C8 or CYP1A1 or CYP1A2 or CYP4B1 or CYP2U1 or CYP3A4 or CYP3A7 or CYP2C19 or CYP2S1 or CYP4F11 or CYP4Z1 or CYP4F12 or CYP4X1 or CYP4F8 or CYP2B6 or CYP2F1 or CYP2A13 or CYP2A7 or CYP2A6 or CYP3A7-CYP3A51P

9. MAR00939, EC 1.14.14.1
   arachidonate + H+ + NADPH + O2 → 18-HETE + H2O + NADP+  (cytosol)
   Genes: CYP3A43 or CYP2D6 or CYP3A5 or CYP2C18 or CYP2E1 or CYP2J2 or CYP19A1 or CYP1B1 or CYP2C9 or CYP2C8 or CYP1A1 or CYP1A2 or CYP4B1 or CYP2U1 or CYP3A4 or CYP3A7 or CYP2C19 or CYP2S1 or CYP4F11 or CYP4Z1 or CYP4F12 or CYP4X1 or CYP4F8 or CYP2B6 or CYP2F1 or CYP2A13 or CYP2A7 or CYP2A6 or CYP3A7-CYP3A51P

10. MAR00940, EC 1.14.14.1
   arachidonate + H+ + NADPH + O2 → 19(S)-HETE + H2O + NADP+  (cytosol)
   Genes: CYP3A43 or CYP2D6 or CYP3A5 or CYP2C18 or CYP2E1 or CYP2J2 or CYP19A1 or CYP1B1 or CYP2C9 or CYP2C8 or CYP1A1 or CYP1A2 or CYP4B1 or CYP2U1 or CYP3A4 or CYP3A7 or CYP2C19 or CYP2S1 or CYP4F11 or CYP4Z1 or CYP4F12 or CYP4X1 or CYP4F8 or CYP2B6 or CYP2F1 or CYP2A13 or CYP2A7 or CYP2A6
   KEGG R07046; MetaNetX MNXR110756

11. Arachidonic acid:oxygen 1-oxidoreductase, EC 1.14.15.3
   arachidonate + H+ + NADPH + O2 → 20-hydroxy-arachidonate + H2O + NADP+  (cytosol)
   Genes: CYP4A22 or CYP4A11
   KEGG R07041; MetaNetX MNXR110751

12. MAR00942, EC 1.14.14.1
   arachidonate + H+ + NADPH + O2 → 5,6-EET + H2O + NADP+  (cytosol)
   Genes: CYP3A43 or CYP2D6 or CYP3A5 or CYP2C18 or CYP2E1 or CYP2J2 or CYP19A1 or CYP1B1 or CYP2C9 or CYP2C8 or CYP1A1 or CYP1A2 or CYP4B1 or CYP2U1 or CYP3A4 or CYP3A7 or CYP2C19 or CYP2S1 or CYP4F11 or CYP4Z1 or CYP4F12 or CYP4X1 or CYP4F8 or CYP2B6 or CYP2F1 or CYP2A13 or CYP2A7 or CYP2A6
   KEGG R07052; MetaNetX MNXR110762

13. 5,6-EET hydrolase, EC 3.3.2.9, 3.3.2.10
   5,6-EET + H2O → 5,6-DHET  (cytosol)
   Genes: EPHX2 or EPHX1
   KEGG R07111; MetaNetX MNXR110819

14. MAR00943, EC 1.14.14.1
   arachidonate + FADH2 + O2 → 5,6-EET + FAD + H2O  (cytosol)
   Genes: CYP3A43 or CYP2D6 or CYP3A5 or CYP2C18 or CYP2E1 or CYP2J2 or CYP19A1 or CYP1B1 or CYP2C9 or CYP2C8 or CYP1A1 or CYP1A2 or CYP4B1 or CYP2U1 or CYP3A4 or CYP3A7 or CYP2C19 or CYP2S1 or CYP4F11 or CYP4Z1 or CYP4F12 or CYP4X1 or CYP4F8 or CYP2B6 or CYP2F1 or CYP2A13 or CYP2A7 or CYP2A6 or CYP3A7-CYP3A51P
   Evidence: PMID 8651708
   MetaNetX MNXR103862

15. MAR00944, EC 1.14.14.1
   arachidonate + FADH2 + O2 → 5,6-EET + FAD + H2O  (endoplasmic reticulum)
   Genes: CYP3A43 or CYP2D6 or CYP3A5 or CYP2C18 or CYP2E1 or CYP2J2 or CYP19A1 or CYP1B1 or CYP2C9 or CYP2C8 or CYP1A1 or CYP1A2 or CYP4B1 or CYP2U1 or CYP3A4 or CYP3A7 or CYP2C19 or CYP2S1 or CYP4F11 or CYP4Z1 or CYP4F12 or CYP4X1 or CYP4F8 or CYP2B6 or CYP2F1 or CYP2A13 or CYP2A7 or CYP2A6 or CYP3A7-CYP3A51P
   Evidence: PMID 8651708
   MetaNetX MNXR103862

16. MAR00946, EC 1.14.14.1
   arachidonate + H+ + NADPH + O2 → 8,9-EET + H2O + NADP+  (cytosol)
   Genes: CYP3A43 or CYP2D6 or CYP3A5 or CYP2C18 or CYP2E1 or CYP2J2 or CYP19A1 or CYP1B1 or CYP2C9 or CYP2C8 or CYP1A1 or CYP1A2 or CYP4B1 or CYP2U1 or CYP3A4 or CYP3A7 or CYP2C19 or CYP2S1 or CYP4F11 or CYP4Z1 or CYP4F12 or CYP4X1 or CYP4F8 or CYP2B6 or CYP2F1 or CYP2A13 or CYP2A7 or CYP2A6
   KEGG R07051; MetaNetX MNXR110761

17. 8,9-EET hydrolase, EC 3.3.2.9, 3.3.2.10
   8,9-EET + H2O → 8,9-DHET  (cytosol)
   Genes: EPHX2 or EPHX1
   KEGG R07110; MetaNetX MNXR110818

18. MAR00947, EC 1.14.14.1
   arachidonate + FADH2 + O2 → 8,9-EET + FAD + H2O  (cytosol)
   Genes: CYP3A43 or CYP2D6 or CYP3A5 or CYP2C18 or CYP2E1 or CYP2J2 or CYP19A1 or CYP1B1 or CYP2C9 or CYP2C8 or CYP1A1 or CYP1A2 or CYP4B1 or CYP2U1 or CYP3A4 or CYP3A7 or CYP2C19 or CYP2S1 or CYP4F11 or CYP4Z1 or CYP4F12 or CYP4X1 or CYP4F8 or CYP2B6 or CYP2F1 or CYP2A13 or CYP2A7 or CYP2A6 or CYP3A7-CYP3A51P
   Evidence: PMID 8651708
   MetaNetX MNXR103864

19. MAR00948, EC 1.14.14.1
   arachidonate + FADH2 + O2 → 8,9-EET + FAD + H2O  (endoplasmic reticulum)
   Genes: CYP3A43 or CYP2D6 or CYP3A5 or CYP2C18 or CYP2E1 or CYP2J2 or CYP19A1 or CYP1B1 or CYP2C9 or CYP2C8 or CYP1A1 or CYP1A2 or CYP4B1 or CYP2U1 or CYP3A4 or CYP3A7 or CYP2C19 or CYP2S1 or CYP4F11 or CYP4Z1 or CYP4F12 or CYP4X1 or CYP4F8 or CYP2B6 or CYP2F1 or CYP2A13 or CYP2A7 or CYP2A6 or CYP3A7-CYP3A51P
   Evidence: PMID 8651708
   MetaNetX MNXR103864

20. MAR00950, EC 1.14.14.1
   arachidonate + H+ + NADPH + O2 → 11,12-EET + H2O + NADP+  (cytosol)
   Genes: CYP3A43 or CYP2D6 or CYP3A5 or CYP2C18 or CYP2E1 or CYP2J2 or CYP19A1 or CYP1B1 or CYP2C9 or CYP2C8 or CYP1A1 or CYP1A2 or CYP4B1 or CYP2U1 or CYP3A4 or CYP3A7 or CYP2C19 or CYP2S1 or CYP4F11 or CYP4Z1 or CYP4F12 or CYP4X1 or CYP4F8 or CYP2B6 or CYP2F1 or CYP2A13 or CYP2A7 or CYP2A6
   KEGG R07050; MetaNetX MNXR110760

21. 11,12-EET hydrolase, EC 3.3.2.9, 3.3.2.10
   11,12-EET + H2O → 11,12-DHET  (cytosol)
   Genes: EPHX2 or EPHX1
   KEGG R07109; MetaNetX MNXR110817

22. MAR01065, EC 1.1.1.35, 1.3.3.6, 2.3.1.154, 2.3.1.16, 3.1.2.2, 4.2.1.17, 5.1.99.4, 6.2.1.-
   11,12-EET + ATP + CoA + 2 H2O + NAD+ + O2 → 9,10-epoxy-(6Z,12Z)-octadecadienoic acid + acetyl-CoA + AMP + H2O2 + NADH + PPi  (cytosol)
   Genes: ACAA1 or HSD17B10 or HADHA or ACOX3 or ACOT7 or ACOT8 or ACOT2 or ECHS1 or SLC27A1 or HSD17B4 or BAAT or HADHB or HADH or SLC27A2 or SLC27A3 or AASDH or ACOX1 or ACSF2 or SLC27A4 or ACAA2 or ACSF3 or ACOT4 or ACOT1 or AMACR

23. MAR01066, EC 1.1.1.35, 1.3.3.6, 2.3.1.154, 2.3.1.16, 3.1.2.2, 4.2.1.17, 5.1.99.4, 6.2.1.-
   9,10-epoxy-(6Z,12Z)-octadecadienoic acid + ATP + CoA + 2 H2O + NAD+ + O2 → 7,8-epoxy-(4Z,10Z)-hexadecadienoic acid + acetyl-CoA + AMP + 2 H+ + H2O2 + NADH + PPi  (cytosol)
   Genes: ACAA1 or HSD17B10 or HADHA or ACOX3 or ACOT7 or ACOT8 or ACOT2 or ECHS1 or SLC27A1 or HSD17B4 or BAAT or HADHB or HADH or SLC27A2 or SLC27A3 or AASDH or ACOX1 or ACSF2 or SLC27A4 or ACAA2 or ACSF3 or ACOT4 or ACOT1 or AMACR

24. MAR01067, EC 1.1.1.35, 1.3.3.6, 2.3.1.154, 2.3.1.16, 3.1.2.2, 4.2.1.17, 5.1.99.4, 6.2.1.-
   7,8-epoxy-(4Z,10Z)-hexadecadienoic acid + ATP + CoA + 2 H2O + NAD+ + O2 → 5,6-epoxy-(8Z)-tetradecenoic acid + acetyl-CoA + AMP + H2O2 + NADH + PPi  (cytosol)
   Genes: ACAA1 or HSD17B10 or HADHA or ACOX3 or ACOT7 or ACOT8 or ACOT2 or ECHS1 or SLC27A1 or HSD17B4 or BAAT or HADHB or HADH or SLC27A2 or SLC27A3 or AASDH or ACOX1 or ACSF2 or SLC27A4 or ACAA2 or ACSF3 or ACOT4 or ACOT1 or AMACR

25. MAR00951, EC 1.14.14.1
   arachidonate + FADH2 + O2 → 11,12-EET + FAD + H2O  (cytosol)
   Genes: CYP3A43 or CYP2D6 or CYP3A5 or CYP2C18 or CYP2E1 or CYP2J2 or CYP19A1 or CYP1B1 or CYP2C9 or CYP2C8 or CYP1A1 or CYP1A2 or CYP4B1 or CYP2U1 or CYP3A4 or CYP3A7 or CYP2C19 or CYP2S1 or CYP4F11 or CYP4Z1 or CYP4F12 or CYP4X1 or CYP4F8 or CYP2B6 or CYP2F1 or CYP2A13 or CYP2A7 or CYP2A6 or CYP3A7-CYP3A51P
   Evidence: PMID 8651708
   MetaNetX MNXR103863

26. MAR00954, EC 1.14.14.1
   arachidonate + H+ + NADPH + O2 → 14,15-EET + H2O + NADP+  (cytosol)
   Genes: CYP3A43 or CYP2D6 or CYP3A5 or CYP2C18 or CYP2E1 or CYP2J2 or CYP19A1 or CYP1B1 or CYP2C9 or CYP2C8 or CYP1A1 or CYP1A2 or CYP4B1 or CYP2U1 or CYP3A4 or CYP3A7 or CYP2C19 or CYP2S1 or CYP4F11 or CYP4Z1 or CYP4F12 or CYP4X1 or CYP4F8 or CYP2B6 or CYP2F1 or CYP2A13 or CYP2A7 or CYP2A6
   KEGG R07048; MetaNetX MNXR110758

27. 14,15-EET hydrolase, EC 3.3.2.9, 3.3.2.10
   14,15-EET + H2O → 14,15-DHET  (cytosol)
   Genes: EPHX2 or EPHX1
   KEGG R07108; MetaNetX MNXR110816

28. MAR01068, EC 1.1.1.35, 1.3.3.6, 2.3.1.154, 2.3.1.16, 3.1.2.2, 4.2.1.17, 5.1.99.4, 6.2.1.-
   14,15-EET + ATP + CoA + 2 H2O + NAD+ + O2 → 12,13-epoxy-(6Z,9Z)-octadecadienoic acid + acetyl-CoA + AMP + H2O2 + NADH + PPi  (cytosol)
   Genes: ACAA1 or HSD17B10 or HADHA or ACOX3 or ACOT7 or ACOT8 or ACOT2 or ECHS1 or SLC27A1 or HSD17B4 or BAAT or HADHB or HADH or SLC27A2 or SLC27A3 or AASDH or ACOX1 or ACSF2 or SLC27A4 or ACAA2 or ACSF3 or ACOT4 or ACOT1 or AMACR

29. MAR01069, EC 1.1.1.35, 1.3.3.6, 2.3.1.154, 2.3.1.16, 3.1.2.2, 4.2.1.17, 5.1.99.4, 6.2.1.-
   12,13-epoxy-(6Z,9Z)-octadecadienoic acid + ATP + CoA + 2 H2O + NAD+ + O2 → 10,11-epoxy-(4Z,7Z)-hexadecadienoic acid + acetyl-CoA + AMP + 2 H+ + H2O2 + NADH + PPi  (cytosol)
   Genes: ACAA1 or HSD17B10 or HADHA or ACOX3 or ACOT7 or ACOT8 or ACOT2 or ECHS1 or SLC27A1 or HSD17B4 or BAAT or HADHB or HADH or SLC27A2 or SLC27A3 or AASDH or ACOX1 or ACSF2 or SLC27A4 or ACAA2 or ACSF3 or ACOT4 or ACOT1 or AMACR

30. MAR01070, EC 1.1.1.35, 1.3.3.6, 2.3.1.154, 2.3.1.16, 3.1.2.2, 4.2.1.17, 5.1.99.4, 6.2.1.-
   10,11-epoxy-(4Z,7Z)-hexadecadienoic acid + ATP + CoA + H+ + 2 H2O + NAD+ + O2 → 8,9-epoxy-(5Z)-tetradecenoic acid + acetyl-CoA + AMP + H2O2 + NADH + PPi  (cytosol)
   Genes: ACAA1 or HSD17B10 or HADHA or ACOX3 or ACOT7 or ACOT8 or ACOT2 or ECHS1 or SLC27A1 or HSD17B4 or BAAT or HADHB or HADH or SLC27A2 or SLC27A3 or AASDH or ACOX1 or ACSF2 or SLC27A4 or ACAA2 or ACSF3 or ACOT4 or ACOT1 or AMACR

31. MAR00955, EC 1.14.14.1
   arachidonate + FADH2 + O2 → 14,15-EET + FAD + H2O  (cytosol)
   Genes: CYP3A43 or CYP2D6 or CYP3A5 or CYP2C18 or CYP2E1 or CYP2J2 or CYP19A1 or CYP1B1 or CYP2C9 or CYP2C8 or CYP1A1 or CYP1A2 or CYP4B1 or CYP2U1 or CYP3A4 or CYP3A7 or CYP2C19 or CYP2S1 or CYP4F11 or CYP4Z1 or CYP4F12 or CYP4X1 or CYP4F8 or CYP2B6 or CYP2F1 or CYP2A13 or CYP2A7 or CYP2A6 or CYP3A7-CYP3A51P
   Evidence: PMID 8651708
   MetaNetX MNXR103865

32. MAR00956, EC 1.14.14.1
   arachidonate + FADH2 + O2 → 14,15-EET + FAD + H2O  (endoplasmic reticulum)
   Genes: CYP3A43 or CYP2D6 or CYP3A5 or CYP2C18 or CYP2E1 or CYP2J2 or CYP19A1 or CYP1B1 or CYP2C9 or CYP2C8 or CYP1A1 or CYP1A2 or CYP4B1 or CYP2U1 or CYP3A4 or CYP3A7 or CYP2C19 or CYP2S1 or CYP4F11 or CYP4Z1 or CYP4F12 or CYP4X1 or CYP4F8 or CYP2B6 or CYP2F1 or CYP2A13 or CYP2A7 or CYP2A6 or CYP3A7-CYP3A51P
   Evidence: PMID 8651708
   MetaNetX MNXR103865

33. Arachidonate:oxygen 5-oxidoreductase, EC 1.13.11.34
   arachidonate + O2 → 5(S)-HPETE  (cytosol)
   Genes: ALOX5
   Evidence: PMID 3118366, 3164719, 3006030
   KEGG R01595; MetaNetX MNXR124874

34. arachidonate:oxygen 5-oxidoreductase, EC 1.13.11.34
   5(S)-HPETE → H2O + leukotriene A4  (cytosol)
   Genes: ALOX5
   Evidence: PMID 3164719, 3118366, 3006030
   KEGG R03058; MetaNetX MNXR107920

35. Glutathione: 5-HPETE oxidoreductase, EC 1.11.1.9
   5(S)-HPETE + 2 GSH → 5(S)-HETE + GSSG + H2O  (cytosol)
   Genes: GPX7 or PRDX6 or GPX8 or GPX4 or GPX2 or GPX6 or GPX3 or GPX5 or GPX1
   KEGG R07034; MetaNetX MNXR110745

36. MAR00961, EC 1.13.11.31
   5(S)-HETE + 2 H+ + O2 → H2O + leukotriene B4  (cytosol)
   Genes: ALOX12
   Evidence: PMID 1326548, 7929234
   MetaNetX MNXR103948

37. Carbonyl Reductase (NADPH), EC 1.1.1.184
   leukotriene B4 + NADP+ ⇌ 5-oxo-12-HETE + H+ + NADPH  (cytosol)
   Genes: CBR1 or CBR3
   Evidence: PMID 1326548, 7929234
   MetaNetX MNXR103916

38. MAR00979
   5-oxo-12-HETE ⇌ 5-oxo-6-trans-LTB4  (cytosol)
   Evidence: PMID 1326548, 7929234
   MetaNetX MNXR103915

39. MAR00980, EC 1.1.1.184
   5,12-DiHETE + NADP+ ⇌ 5-oxo-12-HETE + H+ + NADPH  (cytosol)
   Genes: DHRS4 or CBR1 or CBR3
   Evidence: PMID 7929234, 1326548
   MetaNetX MNXR103916

40. Leukotriene-B4 20-Monooxygenase, EC 1.14.13.30
   H+ + leukotriene B4 + NADPH + O2 → 5,12,20-TriHETE + H2O + NADP+  (cytosol)
   Evidence: PMID 10224163, 2377602, 9837935
   MetaNetX MNXR103940

41. MAR00969, EC 1.14.13.30
   5(S)-HETE + H+ + NADPH + O2 → 20-hydroxy-5S-HETE + H2O + NADP+  (cytosol)
   Genes: CYP4F11 or CYP4F22 or CYP4F2 or CYP4F8 or CYP4F3
   Evidence: PMID 7929234, 1326548
   MetaNetX MNXR103917

42. MAR00971, EC 1.13.11.34
   5(S)-HETE + 2 H+ + O2 → 5,15-DiHETE + H2O  (cytosol)
   Genes: ALOX5
   Evidence: PMID 1326548, 7929234
   MetaNetX MNXR103918

43. MAR00973, EC 1.1.1.184
   5(S)-HETE + NADP+ ⇌ 5-oxo-ETE + H+ + NADPH  (cytosol)
   Genes: DHRS4 or CBR1 or CBR3
   Evidence: PMID 1326548, 7929234
   MetaNetX MNXR103919

44. MAR00976, EC 1.13.11.31
   5-oxo-ETE + 2 H+ + O2 → 5-oxo-12-HETE + H2O  (cytosol)
   Genes: ALOX12
   Evidence: PMID 7929234, 1326548
   MetaNetX MNXR103949

45. Arachidonate 12-Lipoxygenase, EC 1.13.11.31
   2 5-oxo-ETE + O2 → 2 5-oxo-12-HETE  (cytosol)
   Genes: ALOX12
   Evidence: PMID 1326548, 7929234
   MetaNetX MNXR103949

46. Glutathione: 15-HPETE oxidoreductase, EC 1.11.1.9
   15(S)-HETE + GSSG + H2O ⇌ 15(S)-HPETE + 2 GSH  (cytosol)
   Genes: GPX7 or PRDX6 or GPX8 or GPX4 or GPX2 or GPX6 or GPX3 or GPX5 or GPX1
   KEGG R07035; MetaNetX MNXR110746

47. MAR00991, EC 1.14.14.1
   15(S)-HPETE ⇌ 15H-11,12-EETA  (cytosol)
   Genes: CYP3A43 or CYP2D6 or CYP3A5 or CYP2C18 or CYP2E1 or CYP2J2 or CYP19A1 or CYP1B1 or CYP2C9 or CYP2C8 or CYP1A1 or CYP1A2 or CYP4B1 or CYP2U1 or CYP3A4 or CYP3A7 or CYP2C19 or CYP2S1 or CYP4F11 or CYP4Z1 or CYP4F12 or CYP4X1 or CYP4F8 or CYP2B6 or CYP2F1 or CYP2A13 or CYP2A7 or CYP2A6
   KEGG R07042; MetaNetX MNXR110752

48. MAR00992, EC 1.14.14.1
   11,12,15-THETA ⇌ 15H-11,12-EETA + H2O  (cytosol)
   Genes: CYP3A43 or CYP2D6 or CYP3A5 or CYP2C18 or CYP2E1 or CYP2J2 or CYP19A1 or CYP1B1 or CYP2C9 or CYP2C8 or CYP1A1 or CYP1A2 or CYP4B1 or CYP2U1 or CYP3A4 or CYP3A7 or CYP2C19 or CYP2S1 or CYP4F11 or CYP4Z1 or CYP4F12 or CYP4X1 or CYP4F8 or CYP2B6 or CYP2F1 or CYP2A13 or CYP2A7 or CYP2A6
   KEGG R07044; MetaNetX MNXR110754

49. MAR00993, EC 1.14.14.1
   11h-14,15-EETA ⇌ 15(S)-HPETE  (cytosol)
   Genes: CYP3A43 or CYP2D6 or CYP3A5 or CYP2C18 or CYP2E1 or CYP2J2 or CYP19A1 or CYP1B1 or CYP2C9 or CYP2C8 or CYP1A1 or CYP1A2 or CYP4B1 or CYP2U1 or CYP3A4 or CYP3A7 or CYP2C19 or CYP2S1 or CYP4F11 or CYP4Z1 or CYP4F12 or CYP4X1 or CYP4F8 or CYP2B6 or CYP2F1 or CYP2A13 or CYP2A7 or CYP2A6
   KEGG R07043; MetaNetX MNXR110753

50. MAR01010, EC 1.13.11.31
   14,15-DiHETE ⇌ 15(S)-HPETE  (cytosol)
   Genes: ALOX12
   Evidence: PMID 10224163
   KEGG R07043; MetaNetX MNXR103778

51. MAR01015, EC 1.13.11.34
   15(S)-HPETE + O2 → 5,6-epoxytetraene + H2O2  (cytosol)
   Genes: ALOX5
   Evidence: PMID 9870464, 11323741
   MetaNetX MNXR103777

52. MAR01020, EC 3.3.2.9, 3.3.2.10
   5,6-epoxytetraene + H2O ⇌ lipoxin B4  (cytosol)
   Genes: EPHX2 or EPHX1
   Evidence: PMID 11323741, 9870464
   KEGG R07032; MetaNetX MNXR103779, MNXR110744

53. MAR01025, EC 3.3.2.9, 3.3.2.10
   5,6-epoxytetraene + H2O ⇌ lipoxin A4  (cytosol)
   Genes: EPHX2 or EPHX1
   Evidence: PMID 9870464, 11323741
   KEGG R07031; MetaNetX MNXR103780, MNXR110743

54. MAR01037, EC 1.13.11.31
   12(S)-HPETE + 2 GSH → 12(S)-HETE + GSSG + H2O  (cytosol)
   Genes: ALOX12

55. MAR01040
   12(S)-HETE + NADP+ → 12-oxoETE + H+ + NADPH  (cytosol)

56. MAR01071, EC 1.14.13.30
   12(S)-HETE + H+ + NADPH + O2 → 12,20-diHETE + H2O + NADP+  (cytosol)
   Genes: CYP4F11 or CYP4F22 or CYP4F2 or CYP4F8 or CYP4F3
   Evidence: PMID 3040745
   MetaNetX MNXR103946

57. MAR01073, EC 1.13.11.31
   12(S)-HETE + 2 H+ + O2 → 11,12-dihydroxy-(5E,7E,9E,14Z)-eicosatetraenoate + H2O  (cytosol)
   Genes: ALOX12

58. MAR01074, EC 1.3.1.-
   12(S)-HETE + H+ + NADH ⇌ 12-hetre + NAD+  (cytosol)
   Genes: PTGR1 or HSD17B12 or TECRL

59. MAR01075, EC 1.13.11.34
   12(S)-HETE + 2 H+ + O2 → H2O + leukotriene B4  (cytosol)
   Genes: ALOX5
   Evidence: PMID 9837935, 2377602, 10224163
   MetaNetX MNXR103939

60. MAR01050, EC 2.5.1.18
   GSH + hepoxilin A3 ⇌ hepoxilin A3-c  (cytosol)
   Genes: MGST1 or GSTO2 or GSTP1 or MGST2 or GSTT2 or GSTZ1 or GSTT2B or GSTM1 or GSTM5 or GSTM3 or MGST3 or PTGES or GSTO1 or HPGDS or GSTM4 or GSTA4 or GSTA3 or GSTA5 or GSTK1 or GSTM2 or GSTA1 or GSTA2
   Evidence: PMID 9755286
   MetaNetX MNXR103945

61. MAR01063, EC 1.13.11.31
   8(S)-HPETE + 2 GSH → 8(S)-HETE + GSSG + H2O  (cytosol)
   Genes: ALOX12

62. Glutathione: 5-HPETE oxidoreductase, EC 1.11.1.9
   5(S)-HPETE + 2 GSH → 5(S)-HETE + GSSG + H2O  (mitochondria)
   Genes: GPX7 or PRDX6 or GPX8 or GPX4 or GPX2 or GPX6 or GPX3 or GPX5 or GPX1
   KEGG R07034; MetaNetX MNXR110745

63. MAR00964, EC 1.13.11.31
   5(S)-HETE + 2 H+ + O2 → H2O + leukotriene B4  (mitochondria)
   Genes: ALOX12
   Evidence: PMID 1326548, 7929234
   MetaNetX MNXR103948

64. Carbonyl Reductase (NADPH), EC 1.1.1.184
   leukotriene B4 + NADP+ ⇌ H+ + NADPH + 5-oxo-12-HETE  (mitochondria)
   Genes: DHRS4
   Evidence: PMID 1326548, 7929234
   MetaNetX MNXR103916

65. Carbonyl Reductase (NADPH), EC 1.1.1.184
   5(S)-HETE + NADP+ ⇌ H+ + NADPH + 5-oxo-ETE  (mitochondria)
   Genes: DHRS4
   Evidence: PMID 1326548, 7929234
   MetaNetX MNXR103919

66. Arachidonate 12-Lipoxygenase, EC 1.13.11.31
   O2 + 2 5-oxo-ETE → 2 5-oxo-12-HETE  (mitochondria)
   Evidence: PMID 1326548, 7929234
   MetaNetX MNXR103949

67. MAR00967, EC 1.13.11.31
   5(S)-HETE + 2 H+ + O2 → H2O + leukotriene B4  (endoplasmic reticulum)
   Genes: ALOX12
   Evidence: PMID 1326548, 7929234
   MetaNetX MNXR103948

68. Leukotriene-B4 20-Monooxygenase, EC 1.14.13.30
   H+ + leukotriene B4 + NADPH + O2 → H2O + NADP+ + 5,12,20-TriHETE  (endoplasmic reticulum)
   Genes: CYP4F22 or CYP4F2 or CYP4F3
   Evidence: PMID 10224163, 2377602, 9837935
   MetaNetX MNXR103940

69. MAR00981, EC 1.14.13.30
   5,12-DiHETE + H+ + NADPH + O2 → 5,12,20-TriHETE + H2O + NADP+  (cytosol)
   Genes: CYP4F11 or CYP4F22 or CYP4F2 or CYP4F8 or CYP4F3
   Evidence: PMID 9837935, 2377602, 10224163
   MetaNetX MNXR103940

70. arachidonate:oxygen 15-oxidoreductase, EC 1.13.11.33
   arachidonate + O2 → 15(S)-HPETE  (cytosol)
   Genes: ALOX15 or ALOX15B
   KEGG R01593; MetaNetX MNXR107075

71. arachidonate:oxygen 15-oxidoreductase, EC 1.13.11.33
   arachidonate + O2 → 15(S)-HPETE  (nucleus)
   Genes: ALOX15 or ALOX15B
   KEGG R01593

72. MAR01011, EC 1.13.11.31
   14,15-DiHETE ⇌ 15(S)-HPETE  (nucleus)
   Genes: ALOX12
   Evidence: PMID 10224163
   KEGG R07043; MetaNetX MNXR103778

73. MAR01016, EC 1.13.11.34
   15(S)-HPETE + O2 → 5,6-epoxytetraene + H2O2  (nucleus)
   Genes: ALOX5
   Evidence: PMID 9870464, 11323741
   MetaNetX MNXR103777

74. MAR01021, EC 3.3.2.9, 3.3.2.10
   5,6-epoxytetraene + H2O ⇌ lipoxin B4  (nucleus)
   Genes: EPHX2 or EPHX1
   Evidence: PMID 11323741, 9870464
   KEGG R07032; MetaNetX MNXR103779, MNXR110744

75. MAR01026, EC 3.3.2.9, 3.3.2.10
   5,6-epoxytetraene + H2O ⇌ lipoxin A4  (nucleus)
   Genes: EPHX2 or EPHX1
   Evidence: PMID 9870464, 11323741
   KEGG R07031; MetaNetX MNXR110743

76. arachidonate:oxygen 15-oxidoreductase, EC 1.13.11.33
   arachidonate + O2 → 15(S)-HPETE  (endoplasmic reticulum)
   Genes: ALOX15 or ALOX15B
   KEGG R01593

77. MAR01017, EC 1.13.11.34
   15(S)-HPETE + O2 → 5,6-epoxytetraene + H2O2  (endoplasmic reticulum)
   Genes: ALOX5
   Evidence: PMID 9870464, 11323741
   MetaNetX MNXR103777

78. MAR01022, EC 3.3.2.9, 3.3.2.10
   5,6-epoxytetraene + H2O ⇌ lipoxin B4  (endoplasmic reticulum)
   Genes: EPHX2 or EPHX1
   Evidence: PMID 11323741, 9870464
   KEGG R07032; MetaNetX MNXR103779, MNXR110744

79. MAR01027, EC 3.3.2.9, 3.3.2.10
   5,6-epoxytetraene + H2O ⇌ lipoxin A4  (endoplasmic reticulum)
   Genes: EPHX2 or EPHX1
   Evidence: PMID 9870464, 11323741
   KEGG R07031; MetaNetX MNXR103780, MNXR110743

80. (15S)-15-Hydroxy-5,8,11-cis-13-trans-icosatetraenoate:NADP+ 15-oxidoreductase, EC 1.1.1.232
   15(S)-HETE + NADP+ → 15-oxoETE + H+ + NADPH  (cytosol)
   KEGG R04518; MetaNetX MNXR108942

81. (15S)-15-Hydroxy-5,8,11-cis-13-trans-icosatetraenoate:NAD+ 15-oxidoreductase, EC 1.1.1.232
   15(S)-HETE + NAD+ → 15-oxoETE + H+ + NADH  (cytosol)
   KEGG R04517; MetaNetX MNXR108941

82. MAR00994, EC 1.14.14.1
   11,14,15-THETA ⇌ 11h-14,15-EETA + H2O  (cytosol)
   Genes: CYP3A43 or CYP2D6 or CYP3A5 or CYP2C18 or CYP2E1 or CYP2J2 or CYP19A1 or CYP1B1 or CYP2C9 or CYP2C8 or CYP1A1 or CYP1A2 or CYP4B1 or CYP2U1 or CYP3A4 or CYP3A7 or CYP2C19 or CYP2S1 or CYP4F11 or CYP4Z1 or CYP4F12 or CYP4X1 or CYP4F8 or CYP2B6 or CYP2F1 or CYP2A13 or CYP2A7 or CYP2A6
   KEGG R07045; MetaNetX MNXR110755

83. MAR00995, EC 1.14.99.1
   arachidonate + H+ + NADPH + O2 → 15(R)-HETE + H2O + NADP+  (cytosol)
   Genes: PTGS2 or PTGS1

84. MAR00998, EC 1.13.11.34
   15(R)-HETE + O2 → (5S,6S)-epoxy-(15R)-hydroxy-ETE + H2O  (cytosol)
   Genes: ALOX5
   Evidence: PMID 11323741, 11323741, 9870464
   MetaNetX MNXR103597

85. MAR01002, EC 3.3.2.9, 3.3.2.10
   (5S,6S)-epoxy-(15R)-hydroxy-ETE + H2O ⇌ 15-epi-lipoxin A4  (cytosol)
   Genes: EPHX2 or EPHX1
   Evidence: PMID 11323741, 9870464, 11323741
   MetaNetX MNXR103586

86. MAR01006, EC 3.3.2.9, 3.3.2.10
   (5S,6S)-epoxy-(15R)-hydroxy-ETE + H2O ⇌ 15-epi-lipoxin B4  (cytosol)
   Genes: EPHX2 or EPHX1
   Evidence: PMID 11323741, 11323741, 9870464
   MetaNetX MNXR103588

87. MAR00997, EC 1.14.99.1
   arachidonate + H+ + NADPH + O2 → 15(R)-HETE + H2O + NADP+  (endoplasmic reticulum)
   Genes: PTGS2 or PTGS1

88. MAR01000, EC 1.13.11.34
   15(R)-HETE + O2 → (5S,6S)-epoxy-(15R)-hydroxy-ETE + H2O  (endoplasmic reticulum)
   Genes: ALOX5
   Evidence: PMID 11323741, 11323741, 9870464
   MetaNetX MNXR103597

89. MAR01004, EC 3.3.2.9, 3.3.2.10
   (5S,6S)-epoxy-(15R)-hydroxy-ETE + H2O ⇌ 15-epi-lipoxin A4  (endoplasmic reticulum)
   Genes: EPHX2 or EPHX1
   Evidence: PMID 11323741, 9870464, 11323741
   MetaNetX MNXR103586

90. MAR01008, EC 3.3.2.9, 3.3.2.10
   (5S,6S)-epoxy-(15R)-hydroxy-ETE + H2O ⇌ 15-epi-lipoxin B4  (endoplasmic reticulum)
   Genes: EPHX2 or EPHX1
   Evidence: PMID 11323741, 11323741, 9870464
   MetaNetX MNXR103588

91. MAR01013, EC 1.13.11.34
   14,15-DiHETE + 2 H+ + O2 → H2O + lipoxin B4  (cytosol)
   Genes: ALOX5
   Evidence: PMID 9870464, 11323741
   MetaNetX MNXR103782

92. MAR01014, EC 1.13.11.34
   14,15-DiHETE + 2 H+ + O2 → H2O + lipoxin B4  (nucleus)
   Genes: ALOX5
   Evidence: PMID 9870464, 11323741
   MetaNetX MNXR103782

93. arachidonate:oxygen 12-oxidoreductase, EC 1.13.11.31
   arachidonate + O2 → 12(S)-HPETE  (cytosol)
   Genes: ALOX12
   KEGG R01596; MetaNetX MNXR107078

94. 12-HPETE hydroxymutase, EC 5.4.4.-
   12(S)-HPETE ⇌ hepoxilin B3  (cytosol)
   KEGG R07040; MetaNetX MNXR110750

95. Hepoxilin B3 hydrolase
   H2O + hepoxilin B3 ⇌ trioxilin B3  (cytosol)
   KEGG R07037; MetaNetX MNXR110747

96. 12-HPETE hydroxymutase, EC 1.11.1.9
   12(S)-HPETE ⇌ hepoxilin A3  (cytosol)
   Genes: GPX7 or PRDX6 or GPX8 or GPX4 or GPX2 or GPX6 or GPX3 or GPX5 or GPX1
   Evidence: PMID 9837935, 3942774, 2377602, 10224163
   KEGG R07039; MetaNetX MNXR103944, MNXR110749

97. MAR01055, EC 3.3.2.9, 3.3.2.10
   H2O + hepoxilin A3 ⇌ trioxilin A3  (cytosol)
   Genes: EPHX2 or EPHX1
   Evidence: PMID 3942774
   MetaNetX MNXR103943

98. MAR01059, EC 1.14.13.30
   H+ + hepoxilin A3 + NADPH + O2 → 20-OH-hepoxilin A3 + H2O + NADP+  (cytosol)
   Genes: CYP4F11 or CYP4F22 or CYP4F2 or CYP4F8 or CYP4F3
   Evidence: PMID 9837935, 2377602, 10224163
   MetaNetX MNXR103942

99. arachidonate:oxygen 12-oxidoreductase, EC 1.13.11.31
   arachidonate + O2 → 12(S)-HPETE  (extracellular)
   Genes: ALOX12
   KEGG R01596; MetaNetX MNXR107078

100. 12-HPETE hydroxymutase, EC 1.11.1.9
   12(S)-HPETE ⇌ hepoxilin A3  (extracellular)
   Genes: GPX7 or PRDX6 or GPX8 or GPX4 or GPX2 or GPX6 or GPX3 or GPX5 or GPX1
   Evidence: PMID 9837935, 3942774, 2377602, 10224163
   KEGG R07039; MetaNetX MNXR103944

101. arachidonate:oxygen 12-oxidoreductase, EC 1.13.11.31
   arachidonate + O2 → 12(S)-HPETE  (endoplasmic reticulum)
   Genes: ALOX12
   KEGG R01596; MetaNetX MNXR107078

102. MAR01039, EC 1.13.11.31
   12(S)-HPETE + 2 GSH → 12(S)-HETE + GSSG + H2O  (endoplasmic reticulum)
   Genes: ALOX12

103. MAR01072, EC 1.14.13.30
   12(S)-HETE + H+ + NADPH + O2 → 12,20-diHETE + H2O + NADP+  (endoplasmic reticulum)
   Genes: CYP4F11 or CYP4F22 or CYP4F2 or CYP4F8 or CYP4F3
   Evidence: PMID 3040745
   MetaNetX MNXR103946

104. MAR01077, EC 1.13.11.34
   12(S)-HETE + 2 H+ + O2 → H2O + leukotriene B4  (endoplasmic reticulum)
   Genes: ALOX5
   Evidence: PMID 9837935, 2377602, 10224163
   MetaNetX MNXR103939

105. 12-HPETE hydroxymutase, EC 1.11.1.9
   12(S)-HPETE ⇌ hepoxilin A3  (endoplasmic reticulum)
   Genes: GPX7 or PRDX6 or GPX8 or GPX4 or GPX2 or GPX6 or GPX3 or GPX5 or GPX1
   Evidence: PMID 9837935, 3942774, 2377602, 10224163
   KEGG R07039; MetaNetX MNXR103944

106. MAR01053, EC 2.5.1.18
   GSH + hepoxilin A3 ⇌ hepoxilin A3-c  (endoplasmic reticulum)
   Genes: MGST1 or GSTO2 or GSTP1 or MGST2 or GSTT2 or GSTZ1 or GSTT2B or GSTM1 or GSTM5 or GSTM3 or MGST3 or PTGES or GSTO1 or HPGDS or GSTM4 or GSTA4 or GSTA3 or GSTA5 or GSTK1 or GSTM2 or GSTA1 or GSTA2
   Evidence: PMID 9755286
   MetaNetX MNXR103945

107. MAR01057, EC 3.3.2.9, 3.3.2.10
   H2O + hepoxilin A3 ⇌ trioxilin A3  (endoplasmic reticulum)
   Genes: EPHX2 or EPHX1
   Evidence: PMID 3942774
   MetaNetX MNXR103943

108. MAR01061, EC 1.14.13.30
   H+ + hepoxilin A3 + NADPH + O2 → 20-OH-hepoxilin A3 + H2O + NADP+  (endoplasmic reticulum)
   Genes: CYP4F11 or CYP4F22 or CYP4F2 or CYP4F8 or CYP4F3
   Evidence: PMID 9837935, 2377602, 10224163
   MetaNetX MNXR103942

109. Arachidonate:oxygen 8-oxidoreductase, EC 1.13.11.31
   arachidonate + O2 → 8(S)-HPETE  (cytosol)
   Genes: ALOX12
   KEGG R07053; MetaNetX MNXR110763

110. Arachidonate: oxygen 11-oxidoreductase, EC 1.13.11.31
   arachidonate + O2 → (11R)-HPETE  (cytosol)
   Genes: ALOX12
   KEGG R07047; MetaNetX MNXR110757

111. MAR01079, EC 3.5.1.99
   arachidonate + glycerol + 5 H+ → 2 H2O + noladin-ether  (cytosol)
   Genes: FAAH

112. MAR03015, EC 3.1.2.2, 3.1.2.22
   arachidonyl-CoA + H2O → arachidonate + CoA + H+  (peroxisome)
   Genes: ACOT7 or ACOT2 or PPT1 or BAAT or ACOT4 or ACOT1 or ACOT6 or PPT2 or EGFL8
   Evidence: PMID 10092594, 6151837
   KEGG R08183; MetaNetX MNXR105320, MNXR99131

113. arachidonate:oxygen 15-oxidoreductase, EC 1.13.11.33
   arachidonate + O2 → 15(S)-HPETE  (peroxisome)
   Genes: ALOX15 or ALOX15B
   KEGG R01593

114. MAR01018, EC 1.13.11.34
   15(S)-HPETE + O2 → 5,6-epoxytetraene + H2O2  (peroxisome)
   Genes: ALOX5
   Evidence: PMID 9870464, 11323741
   MetaNetX MNXR103777

115. MAR01023, EC 3.3.2.9, 3.3.2.10
   5,6-epoxytetraene + H2O ⇌ lipoxin B4  (peroxisome)
   Genes: EPHX2 or EPHX1
   Evidence: PMID 11323741, 9870464
   KEGG R07032; MetaNetX MNXR103779, MNXR110744

116. MAR01028, EC 3.3.2.9, 3.3.2.10
   5,6-epoxytetraene + H2O ⇌ lipoxin A4  (peroxisome)
   Genes: EPHX2 or EPHX1
   Evidence: PMID 9870464, 11323741
   KEGG R07031; MetaNetX MNXR103780, MNXR110743

117. MAR00996, EC 1.14.99.1
   arachidonate + H+ + NADPH + O2 → 15(R)-HETE + H2O + NADP+  (peroxisome)
   Genes: PTGS2 or PTGS1

118. MAR00999, EC 1.13.11.34
   15(R)-HETE + O2 → (5S,6S)-epoxy-(15R)-hydroxy-ETE + H2O  (peroxisome)
   Genes: ALOX5
   Evidence: PMID 11323741, 11323741, 9870464
   MetaNetX MNXR103597

119. MAR01003, EC 3.3.2.9, 3.3.2.10
   (5S,6S)-epoxy-(15R)-hydroxy-ETE + H2O ⇌ 15-epi-lipoxin A4  (peroxisome)
   Genes: EPHX2 or EPHX1
   Evidence: PMID 11323741, 9870464, 11323741
   MetaNetX MNXR103586

120. MAR01007, EC 3.3.2.9, 3.3.2.10
   (5S,6S)-epoxy-(15R)-hydroxy-ETE + H2O ⇌ 15-epi-lipoxin B4  (peroxisome)
   Genes: EPHX2 or EPHX1
   Evidence: PMID 11323741, 11323741, 9870464
   MetaNetX MNXR103588

121. arachidonate:oxygen 12-oxidoreductase, EC 1.13.11.31
   arachidonate + O2 → 12(S)-HPETE  (peroxisome)
   Genes: ALOX12
   KEGG R01596; MetaNetX MNXR107078

122. 12-HPETE hydroxymutase, EC 1.11.1.9
   12(S)-HPETE ⇌ hepoxilin A3  (peroxisome)
   Genes: GPX7 or PRDX6 or GPX8 or GPX4 or GPX2 or GPX6 or GPX3 or GPX5 or GPX1
   Evidence: PMID 9837935, 3942774, 2377602, 10224163
   KEGG R07039; MetaNetX MNXR103944

123. MAR01054, EC 2.5.1.18
   GSH + hepoxilin A3 ⇌ hepoxilin A3-c  (peroxisome)
   Genes: MGST1 or GSTO2 or GSTP1 or MGST2 or GSTT2 or GSTZ1 or GSTT2B or GSTM1 or GSTM5 or GSTM3 or MGST3 or PTGES or GSTO1 or HPGDS or GSTM4 or GSTA4 or GSTA3 or GSTA5 or GSTK1 or GSTM2 or GSTA1 or GSTA2
   Evidence: PMID 9755286
   MetaNetX MNXR103945

124. MAR01058, EC 3.3.2.9, 3.3.2.10
   H2O + hepoxilin A3 ⇌ trioxilin A3  (peroxisome)
   Genes: EPHX2 or EPHX1
   Evidence: PMID 3942774
   MetaNetX MNXR103943

125. Arachidonate 5-Lipoxygenase, EC 1.13.11.34
   O2 + 15(R)-HETE → H2O + (5S,6S)-epoxy-(15R)-hydroxy-ETE  (nucleus)
   Genes: ALOX5
   Evidence: PMID 11323741, 9870464
   MetaNetX MNXR103597

126. Unspecific Monooxygenase, EC 1.14.14.1
   arachidonate + FADH2 + O2 → FAD + H2O + 11,12-EET  (endoplasmic reticulum)
   Genes: CYP3A43 or CYP2D6 or CYP3A5 or CYP2C18 or CYP2E1 or CYP2J2 or CYP19A1 or CYP1B1 or CYP2C9 or CYP2C8 or CYP1A1 or CYP1A2 or CYP4B1 or CYP3A4 or CYP3A7 or CYP2S1 or CYP4F11 or CYP4Z1 or CYP4F12 or CYP4X1 or CYP4F8 or CYP2B6 or CYP2F1 or CYP2A13 or CYP2A7 or CYP2A6
   Evidence: PMID 8651708
   MetaNetX MNXR103863

127. Leukotriene-B4 20-Monooxygenase, EC 1.14.13.30
   5(S)-HETE + H+ + NADPH + O2 → H2O + NADP+ + 20-hydroxy-5S-HETE  (endoplasmic reticulum)
   Genes: CYP4F22 or CYP4F2 or CYP4F3
   Evidence: PMID 1326548, 7929234
   MetaNetX MNXR103917

128. Arachidonate 5-Lipoxygenase, EC 1.13.11.34
   O2 + 2 5(S)-HETE → 2 5,15-DiHETE  (nucleus)
   Genes: ALOX5
   Evidence: PMID 1326548, 7929234
   MetaNetX MNXR103918

129. Carbonyl Reductase (NADPH), EC 1.1.1.184
   NADP+ + 5(S)-HETE ⇌ H+ + NADPH + 5-oxo-ETE  (peroxisome)
   Genes: DHRS4
   Evidence: PMID 1326548, 7929234
   MetaNetX MNXR103919

130. Arachidonate 12-Lipoxygenase, EC 1.13.11.31
   O2 + 2 5-oxo-ETE → 2 5-oxo-12-HETE  (peroxisome)
   Evidence: PMID 1326548, 7929234
   MetaNetX MNXR103949

131. Carbonyl Reductase (NADPH), EC 1.1.1.184
   leukotriene B4 + NADP+ ⇌ H+ + NADPH + 5-oxo-12-HETE  (peroxisome)
   Genes: DHRS4
   Evidence: PMID 1326548, 7929234
   MetaNetX MNXR103916

132. Arachidonate 5-Lipoxygenase, EC 1.13.11.34
   O2 + 2 12(S)-HETE → 2 leukotriene B4  (nucleus)
   Genes: ALOX5
   Evidence: PMID 10224163, 2377602, 9837935
   MetaNetX MNXR103939

133. Glutathione Peroxidase, EC 1.11.1.9
   12(S)-HPETE ⇌ hepoxilin A3  (mitochondria)
   Genes: GPX4 or GPX1
   Evidence: PMID 10224163, 2377602, 3942774, 9837935
   MetaNetX MNXR103944

134. Glutathione Transferase, EC 2.5.1.18
   GSH + hepoxilin A3 ⇌ hepoxilin A3-c  (mitochondria)
   Genes: MGST1 or GSTZ1 or GSTK1
   Evidence: PMID 9755286
   MetaNetX MNXR103945

135. Glutathione Peroxidase, EC 1.11.1.9
   12(S)-HPETE ⇌ hepoxilin A3  (nucleus)
   Genes: GPX4
   Evidence: PMID 10224163, 2377602, 3942774, 9837935
   MetaNetX MNXR103944

136. Arachidonate 12-Lipoxygenase, EC 1.13.11.31
   O2 + 2 5(S)-HETE → 2 leukotriene B4  (nucleus)
   Evidence: PMID 1326548, 7929234
   MetaNetX MNXR103948

137. Arachidonate 12-Lipoxygenase, EC 1.13.11.31
   O2 + 2 5(S)-HETE → 2 leukotriene B4  (peroxisome)
   Evidence: PMID 1326548, 7929234
   MetaNetX MNXR103948